2-Oxocarboxylic acid metabolism - Periplaneta americana (American cockroach)
KEGG pathway pame01210
Organism: Periplaneta americana (American cockroach) (Eukaryotes > Animals > Insects > other Insecta)
Projected from a reference pathway through KEGG orthologs, so not all of it need apply to this organism.
Class: Pathway map

2-Oxocarboxylic acids, also called 2-oxo acids and alpha-keto acids, are the most elementary set of metabolites that includes pyruvate (2-oxopropanoate), 2-oxobutanoate, oxaloacetate (2-oxosuccinate) and 2-oxoglutarate. This diagram illustrates the architecture of chain extension and modification reaction modules for 2-oxocarboxylic acids. The chain extension module RM001 is a tricarboxylic pathway where acetyl-CoA derived carbon is used to extend the chain length by one. The chain modification modules RM002 (including RM032) and RM033, together with a reductive amination step (RC00006 or RC00036), generate basic and branched-chain amino acids, respectively. The modification module RM030 is used in the biosynthesis of glucosinolates, a class of plant secondary metabolites, for conversion to oxime followed by addition of thio-glucose moiety. Furthermore, the chain extension from 2-oxoadipate to 2-oxosuberate is followed by coenzyme B biosynthesis in methonogenic archaea.

Citrate cycle, first carbon oxidation, oxaloacetate => 2-oxoglutarate (module M00010, complete in this genome)
Step 1: Oxaloacetate + Acetyl-CoA => Citrate. Citrate + CoA <=> Acetyl-CoA + H2O + Oxaloacetate (R00351, EC 2.3.3.1). Catalysed by citrate synthase: 138706232, kdn (138708881).
Step 2: Citrate => Isocitrate. Citrate <=> cis-Aconitate + H2O (R01325, EC 4.2.1.3). Catalysed by aconitate hydratase: 138697833, 138706061. Then: Isocitrate <=> cis-Aconitate + H2O (R01900, EC 4.2.1.3). Catalysed by aconitate hydratase: 138697833, 138706061. Alternatively: Citrate <=> Isocitrate (R01324, EC 4.2.1.3). Catalysed by aconitate hydratase: 138697833, 138706061.
Step 3: Isocitrate => 2-Oxoglutarate. Isocitrate + NADP+ <=> Oxalosuccinate + NADPH + H+ (R01899, EC 1.1.1.42). Catalysed by isocitrate dehydrogenase: 138704994, Idh (138713601). Then: Oxalosuccinate <=> 2-Oxoglutarate + CO2 (R00268, EC 1.1.1.42). Catalysed by isocitrate dehydrogenase: 138704994, Idh. Alternatively: Isocitrate + NADP+ <=> 2-Oxoglutarate + CO2 + NADPH + H+ (R00267, EC 1.1.1.42). Catalysed by isocitrate dehydrogenase: 138704994, Idh. Alternatively: Isocitrate + NAD+ <=> 2-Oxoglutarate + CO2 + NADH + H+ (R00709, EC 1.1.1.41). Catalysed by isocitrate dehydrogenase (NAD+): Idh3b (138694323), Idh3a (138696377), 138708047, 138710998.

Further reactions
  3-Methyl-2-oxobutanoic acid <=> L-Valine. L-Valine + 2-Oxoglutarate <=> 3-Methyl-2-oxobutanoic acid + L-Glutamate (R01214, EC 2.6.1.42). Catalysed by branched-chain amino acid aminotransferase: Bcat (138697812).
  (S)-3-Methyl-2-oxopentanoic acid <=> L-Isoleucine. L-Isoleucine + 2-Oxoglutarate <=> (S)-3-Methyl-2-oxopentanoic acid + L-Glutamate (R02199, EC 2.6.1.42). Catalysed by branched-chain amino acid aminotransferase: Bcat.
  N-Acetylornithine => L-Ornithine. N-Acetylornithine + H2O <=> Acetate + L-Ornithine (R00669, EC 3.5.1.14). Catalysed by aminoacylase: 138697619, 138697620, 138697631, 138715322.
  2-Oxoglutarate <=> L-Glutamate. L-Alanine + 2-Oxoglutarate <=> Pyruvate + L-Glutamate (R00258, EC 2.6.1.2). Catalysed by alanine transaminase: 138702635.
  Links 2-Oxoglutarate + L-Phenylalanine and L-Glutamate + Phenylpyruvate. L-Phenylalanine + 2-Oxoglutarate <=> Phenylpyruvate + L-Glutamate (R00694, EC 2.6.1.1). Catalysed by aspartate aminotransferase, cytoplasmic: 138697559, 138697560, 138697561, 138697562, 138697563; aspartate aminotransferase, mitochondrial: Got2 (138694776).
  Links 2-Oxoglutarate + L-Tyrosine and L-Glutamate + 3-(4-Hydroxyphenyl)pyruvate. L-Tyrosine + 2-Oxoglutarate <=> 3-(4-Hydroxyphenyl)pyruvate + L-Glutamate (R00734, EC 2.6.1.1). Catalysed by aspartate aminotransferase, cytoplasmic: 138697559, 138697560, 138697561, 138697562, 138697563; aspartate aminotransferase, mitochondrial: Got2.
  2-Oxoglutarate => Succinyl-CoA. 2-Oxoglutarate + CoA + NAD+ <=> Succinyl-CoA + CO2 + NADH + H+ (R08549, EC 1.2.1.105). Catalysed by 2-oxoglutarate dehydrogenase E1 component: 138697100, Ogdh (138706860); dihydrolipoyl dehydrogenase: 138715253; 2-oxoglutarate dehydrogenase E2 component (dihydrolipoamide succinyltransferase): 138701463.
  2-Oxoadipate => Glutaryl-CoA. 2-Oxoadipate + CoA + NAD+ <=> Glutaryl-CoA + CO2 + NADH + H+ (R01933, EC 1.2.1.-). Catalysed by dihydrolipoyl dehydrogenase: 138715253; 2-oxoglutarate dehydrogenase E2 component (dihydrolipoamide succinyltransferase): 138701463; 2-oxoadipate dehydrogenase E1 component: 138705069.
  Pyruvate => Acetyl-CoA. Pyruvate + CoA + NAD+ <=> Acetyl-CoA + CO2 + NADH + H+ (R00209, EC 1.2.1.104). Catalysed by pyruvate dehydrogenase E1 component subunit alpha: 138692710, 138696993, 138701905; pyruvate dehydrogenase E1 component subunit beta: 138707651; dihydrolipoyl dehydrogenase: 138715253; pyruvate dehydrogenase E2 component (dihydrolipoyllysine-residue acetyltransferase): 138698411, muc (138709645).
  3-Methyl-2-oxobutanoic acid => 2-Methylpropanoyl-CoA. 3-Methyl-2-oxobutanoic acid + CoA + NAD+ <=> 2-Methylpropanoyl-CoA + CO2 + NADH + H+ (R01210, EC 1.2.1.25). Catalysed by 2-oxoisovalerate dehydrogenase E1 component subunit alpha: BckdhA (138713902); 2-oxoisovalerate dehydrogenase E1 component subunit beta: BckdhB (138706522); dihydrolipoyl dehydrogenase: 138715253; 2-oxoisovalerate dehydrogenase E2 component (dihydrolipoyl transacylase): Dbct (138707794).
  2-Oxobutanoate <=> (S)-2-Aminobutanoate. (S)-2-Aminobutanoate + 2-Oxoglutarate <=> 2-Oxobutanoate + L-Glutamate (R10991, EC 2.6.1.42). Catalysed by branched-chain amino acid aminotransferase: Bcat.
  2-Oxobutanoate <=> (S)-2-Aminobutanoate. L-Alanine + 2-Oxobutanoate <=> Pyruvate + (S)-2-Aminobutanoate (R10992, EC 2.6.1.44). Catalysed by alanine-glyoxylate transaminase / (R)-3-amino-2-methylpropionate-pyruvate transaminase: 138703792.
  (S)-3-Methyl-2-oxopentanoic acid => (S)-2-Methylbutanoyl-CoA. (S)-3-Methyl-2-oxopentanoic acid + CoA + NAD+ <=> (S)-2-Methylbutanoyl-CoA + CO2 + NADH + H+ (R03171, EC 1.2.1.25). Catalysed by 2-oxoisovalerate dehydrogenase E1 component subunit alpha: BckdhA; 2-oxoisovalerate dehydrogenase E1 component subunit beta: BckdhB; dihydrolipoyl dehydrogenase: 138715253; 2-oxoisovalerate dehydrogenase E2 component (dihydrolipoyl transacylase): Dbct.
  Oxaloacetate <=> L-Aspartate. L-Aspartate + 2-Oxoglutarate <=> Oxaloacetate + L-Glutamate (R00355, EC 2.6.1.1). Catalysed by aspartate aminotransferase, cytoplasmic: 138697559, 138697560, 138697561, 138697562, 138697563; aspartate aminotransferase, mitochondrial: Got2.
  4-Methyl-2-oxopentanoate <=> L-Leucine. L-Leucine + 2-Oxoglutarate <=> 4-Methyl-2-oxopentanoate + L-Glutamate (R01090, EC 2.6.1.42). Catalysed by branched-chain amino acid aminotransferase: Bcat.
  4-Methyl-2-oxopentanoate => 3-Methylbutanoyl-CoA. 4-Methyl-2-oxopentanoate + CoA + NAD+ <=> 3-Methylbutanoyl-CoA + CO2 + NADH + H+ (R01651, EC 1.2.1.25). Catalysed by 2-oxoisovalerate dehydrogenase E1 component subunit alpha: BckdhA; 2-oxoisovalerate dehydrogenase E1 component subunit beta: BckdhB; dihydrolipoyl dehydrogenase: 138715253; 2-oxoisovalerate dehydrogenase E2 component (dihydrolipoyl transacylase): Dbct.
  L-Alanine <=> Pyruvate. L-Alanine + Glyoxylate <=> Pyruvate + Glycine (R00369, EC 2.6.1.44). Catalysed by alanine-glyoxylate transaminase / (R)-3-amino-2-methylpropionate-pyruvate transaminase: 138703792; alanine-glyoxylate transaminase / serine-glyoxylate transaminase / serine-pyruvate transaminase: Agxt (138701209).
  Links 2-Oxo-5-methylthiopentanoic acid and Homomethionine. 2-Oxo-5-methylthiopentanoic acid + L-Amino acid <=> Homomethionine + 2-Oxo acid (R08622, EC 2.6.1.-). Catalysed by branched-chain amino acid aminotransferase: Bcat.
  Links 2-Oxo-6-methylthiohexanoic acid and Dihomomethionine. 2-Oxo-6-methylthiohexanoic acid + L-Amino acid <=> Dihomomethionine + 2-Oxo acid (R08626, EC 2.6.1.-). Catalysed by branched-chain amino acid aminotransferase: Bcat.

Modules complete in this genome
  Citrate cycle, first carbon oxidation, oxaloacetate => 2-oxoglutarate (M00010)
  Citrate cycle, second carbon oxidation, 2-oxoglutarate => oxaloacetate (M00011)
  Pyruvate oxidation, pyruvate => acetyl-CoA (M00307)
